Glycine and Serine Metabolism in an organism or community that the file does not name
Subsystem of iCTH665 (maranasgroup/iCTH669), a genome-scale metabolic model of an organism or community that the file does not name. It holds 4 reactions and 5 genes.
The model file names no subsystems; reactions are grouped by the subsystem or pathway that their identifiers have in BiGG, VMH, KEGG or MetaCyc, so a group may be only a fragment of its pathway.

1. Glycine C-acetyltransferase (GLYAT), EC 2.3.1.29
   Acetyl CoA c + Glycine_c ⇌ L 2 Amino acetoacetate c + CoA_c  (cytosol)
   Genes: GenBank_8__amino__7__oxononanoate_synthase_Clo1313_2210

2. Glycine hydroxymethyltransferase, reversible (GHMT2r), EC 2.1.2.1
   Glycine_c + H2O_c + 5 10 Methylenetetrahydrofolate c ⇌ L Serine c + Tetrahydrofolate_c  (cytosol)
   Genes: GenBank_Glycine_hydroxymethyltransferase_Clo1313_1155

3. Glycerate kinase (GLYCK2), EC 2.7.1.31, 2.7.1.-
   ATP_c + Glycerate_c → 2 Phospho D glycerate c + ADP_c + H plus c  (cytosol)
   Genes: GenBank_glycerate_kinase_Clo1313_2359

4. Homoserine dehydrogenase  NADH   irreversible (HSDxi), EC 1.1.1.3
   L Aspartate4 semialdehyde c + H plus c + NADH_c → L Homoserine c + NAD_c  (cytosol)
   Genes: GenBank_homoserine_dehydrogenase_Clo1313_1938 or GenBank_homoserine_dehydrogenase_Clo1313_0872